One subsystem of AGORA2 Streptococcus agalactiae GB00919, a genome-scale metabolic model of Streptococcus agalactiae GB00919, version 2.01: 8 reactions and 12 genes.

1. 2-dehydro-3-deoxy-6-phosphogalactonate aldolase, EC 4.1.2.21
   2-Dehydro-3-deoxy-D-galactonate 6-phosphate <-> Glyceraldehyde 3-phosphate + Pyruvate  (cytosol)
   Genes: SAG0358_RS0111655 or WP_000358074.1

2. Tagatose-bisphosphate aldolase, EC 4.1.2.40
   D-Tagatose 1,6-biphosphate <-> Dihydroxyacetone phosphate + Glyceraldehyde 3-phosphate  (cytosol)
   Genes: SAG0358_RS0103960

3. galactose-6-phosphate isomerase, EC 5.3.1.26
   6-Phospho-D-galactose <-> D-Tagatose 6-phosphate  (cytosol)
   Genes: SAG0358_RS0103945 or SAG0358_RS0103950

4. Galactokinase, EC 2.7.1.6
   ATP + D-Galactose -> ADP + D-galactopyranose 1-phosphate + proton  (cytosol)

5. Galactose-1-Phosphate Uridylyltransferase, EC 2.7.7.10, 2.7.7.64
   D-galactopyranose 1-phosphate + proton + UTP <-> Diphosphate + UDP-D-galactose(2-)  (cytosol)
   Genes: WP_000978442.1 or SAG0358_RS0106485 or SAG0358_RS0104755

6. UDPglucose 4-Epimerase, EC 5.1.3.2
   UDPglucose <-> UDP-D-galactose(2-)  (cytosol)
   Genes: SAG0358_RS0106480 or SAG0358_RS0103985

7. UDPglucose-Hexose-1-Phosphate Uridylyltransferase, EC 2.7.7.12
   D-galactopyranose 1-phosphate + UDPglucose <-> D-Glucose 1-phosphate + UDP-D-galactose(2-)  (cytosol)

8. UTP-Glucose-1-Phosphate Uridylyltransferase, EC 2.7.7.9
   D-Glucose 1-phosphate + proton + UTP <-> Diphosphate + UDPglucose  (cytosol)
   Genes: SAG0358_RS0103320 or galU

Genes: SAG0358_RS0111655, WP_000358074.1, SAG0358_RS0103945, SAG0358_RS0103950, WP_000978442.1, SAG0358_RS0106485, SAG0358_RS0104755, SAG0358_RS0103320, galU, SAG0358_RS0103960, SAG0358_RS0106480, SAG0358_RS0103985

Subsystem: Galactose metabolism